SRR9222396.asm1 (Gibbons-Lab/2021_microbiome_course_data): Glyoxylate Metabolism
Organism: an organism or community that the file does not name
3 reactions and 6 genes.
The model file names no subsystems; reactions are grouped by the subsystem or pathway that their identifiers have in BiGG, VMH, KEGG or MetaCyc, so a group may be only a fragment of its pathway.

1. Glycerate kinase, EC 2.7.1.31
   ATP + (R)-Glycerate -> 3-Phospho-D-glycerate + ADP + H+  (cytosol)
   Genes: k141_96_8

2. Glycolate dehydrogenase (NAD), EC 1.1.1.26, 1.1.1.29, 1.1.1.79
   Glyoxylate + H+ + NADH -> Glycolate + NAD+  (cytosol)
   Genes: k141_120_15 or k141_140_4 or k141_161_3 or k141_66_1

3. Glycolate dehydrogenase (NADP), EC 1.1.1.79
   Glyoxylate + H+ + NADPH -> Glycolate + NADP+  (cytosol)
   Genes: k141_120_13 or k141_120_15 or k141_140_4 or k141_161_3 or k141_66_1